Transport, periplasmatic in Escherichia coli B str REL606 (part 6 of 6)
Subsystem of AGORA2 Escherichia coli B str REL606, a genome-scale metabolic model of Escherichia coli B str REL606, version 2.01. It holds 1161 reactions.

- SCH 57871 Glucuronide [extracellular space] <=> SCH 57871 Glucuronide [periplasm]. SCH 57871 Glucuronide diffusion extracellular to periplasm, no gene assigned.
- H+ [periplasm] + SCH 57871 Glucuronide [periplasm] => H+ [cytosol] + SCH 57871 Glucuronide [cytosol]. Glucuronate transport in via proton symport SCH 57871 Glucuronide, periplasmatic, no gene assigned.
- SCH 57871 [cytosol] => SCH 57871 [periplasm]. beta-glucuronidase reaction product export SCH 57871, periplasmatic, no gene assigned.
- SCH 57871 [extracellular space] <=> SCH 57871 [periplasm]. SCH 57871 diffusion extracellular to periplasm, no gene assigned.
- selenite [extracellular space] <=> selenite [periplasm]. selenite diffusion extracellular to periplasm, no gene assigned.
- selenate [extracellular space] <=> selenate [periplasm]. selenate diffusion extracellular to periplasm, no gene assigned.
- D-serine [extracellular space] <=> D-serine [periplasm]. D-serine diffusion extracellular to periplasm, no gene assigned.
- H+ [periplasm] + D-serine [periplasm] <=> H+ [cytosol] + D-serine [cytosol]. d_Serine transport via proton symport, periplasmatic, no gene assigned.
- L-serine [extracellular space] <=> L-serine [periplasm]. L-serine diffusion extracellular to periplasm, no gene assigned.
- H+ [periplasm] + L-serine [periplasm] => H+ [cytosol] + L-serine [cytosol]. Major Facilitator (Mfs) Tcdb:2.A.18.8.1, periplasmatic, no gene assigned.
- L-serine [periplasm] <=> L-serine [cytosol]. Major Facilitator (Mfs) Tcdb:2.A.1.44.1, periplasmatic, no gene assigned.
- Nw 1689 Acyl Glucuronide [extracellular space] <=> Nw 1689 Acyl Glucuronide [periplasm]. Nw 1689 Acyl Glucuronide diffusion extracellular to periplasm, no gene assigned.
- H+ [periplasm] + Nw 1689 Acyl Glucuronide [periplasm] => H+ [cytosol] + Nw 1689 Acyl Glucuronide [cytosol]. Glucuronate transport in via proton symport Nw 1689 Acyl Glucuronide, periplasmatic, no gene assigned.
- Nw 1689 (N-Dealkylated Safinamide) [cytosol] => Nw 1689 (N-Dealkylated Safinamide) [periplasm]. beta-glucuronidase reaction product export Nw 1689 (N-Dealkylated Safinamide), periplasmatic, no gene assigned.
- Nw 1689 (N-Dealkylated Safinamide) [extracellular space] <=> Nw 1689 (N-Dealkylated Safinamide) [periplasm]. Nw 1689 (N-Dealkylated Safinamide) diffusion extracellular to periplasm, no gene assigned.
- Sulfathiazole Glucuronide [extracellular space] <=> Sulfathiazole Glucuronide [periplasm]. Sulfathiazole Glucuronide diffusion extracellular to periplasm, no gene assigned.
- H+ [periplasm] + Sulfathiazole Glucuronide [periplasm] => H+ [cytosol] + Sulfathiazole Glucuronide [cytosol]. Glucuronate transport in via proton symport Sulfathiazole Glucuronide, periplasmatic, no gene assigned.
- Sulfathiazole [cytosol] => Sulfathiazole [periplasm]. beta-glucuronidase reaction product export Sulfathiazole, periplasmatic, no gene assigned.
- Sulfathiazole [extracellular space] <=> Sulfathiazole [periplasm]. Sulfathiazole diffusion extracellular to periplasm, no gene assigned.
- Siroheme [extracellular space] <=> Siroheme [periplasm]. Siroheme diffusion extracellular to periplasm, no gene assigned.
- ATP [cytosol] + H2O [cytosol] + Siroheme [periplasm] => ADP [cytosol] + H+ [cytosol] + phosphate [cytosol] + Siroheme [cytosol]. Siroheme transport via ABC system, periplasmatic, no gene assigned.
- simvastatin-acyl-glucuronide [extracellular space] <=> simvastatin-acyl-glucuronide [periplasm]. simvastatin-acyl-glucuronide diffusion extracellular to periplasm, no gene assigned.
- H+ [periplasm] + simvastatin-acyl-glucuronide [periplasm] => H+ [cytosol] + simvastatin-acyl-glucuronide [cytosol]. Glucuronate transport in via proton symport simvastatin-acyl-glucuronide, periplasmatic, no gene assigned.
- 2-Sulfamoylacetylphenol Glucuronide [extracellular space] <=> 2-Sulfamoylacetylphenol Glucuronide [periplasm]. 2-Sulfamoylacetylphenol Glucuronide diffusion extracellular to periplasm, no gene assigned.
- H+ [periplasm] + 2-Sulfamoylacetylphenol Glucuronide [periplasm] => H+ [cytosol] + 2-Sulfamoylacetylphenol Glucuronide [cytosol]. Glucuronate transport in via proton symport 2-Sulfamoylacetylphenol Glucuronide, periplasmatic, no gene assigned.
- 2-Sulfamoylacetylphenol [cytosol] => 2-Sulfamoylacetylphenol [periplasm]. beta-glucuronidase reaction product export 2-Sulfamoylacetylphenol, periplasmatic, no gene assigned.
- 2-Sulfamoylacetylphenol [extracellular space] <=> 2-Sulfamoylacetylphenol [periplasm]. 2-Sulfamoylacetylphenol diffusion extracellular to periplasm, no gene assigned.
- simvastatin dihydroxy acid form [cytosol] => simvastatin dihydroxy acid form [periplasm]. beta-glucuronidase reaction product export simvastatin dihydroxy acid form, periplasmatic, no gene assigned.
- simvastatin dihydroxy acid form [extracellular space] <=> simvastatin dihydroxy acid form [periplasm]. simvastatin dihydroxy acid form diffusion extracellular to periplasm, no gene assigned.
- SN38 glucuronide [extracellular space] <=> SN38 glucuronide [periplasm]. SN38 glucuronide diffusion extracellular to periplasm, no gene assigned.
- H+ [periplasm] + SN38 glucuronide [periplasm] => H+ [cytosol] + SN38 glucuronide [cytosol]. Glucuronate transport in via proton symport SN38 glucuronide, periplasmatic, no gene assigned.
- SN-38 [cytosol] => SN-38 [periplasm]. beta-glucuronidase reaction product export SN-38 (active metabolite of irinotecan), periplasmatic, no gene assigned.
- SN-38 [extracellular space] <=> SN-38 [periplasm]. SN-38 diffusion extracellular to periplasm, no gene assigned.
- sulfate [extracellular space] <=> sulfate [periplasm]. sulfate diffusion extracellular to periplasm, no gene assigned.
- H+ [periplasm] + sulfate [periplasm] <=> H+ [cytosol] + sulfate [cytosol]. sulfate transport in via proton symport, periplasmatic, no gene assigned.
- ATP [cytosol] + H2O [cytosol] + sulfate [periplasm] => ADP [cytosol] + H+ [cytosol] + phosphate [cytosol] + sulfate [cytosol]. sulfate transport via ABC system, periplasmatic (EC 3.6.3.25), no gene assigned.
- Spermidine [extracellular space] <=> Spermidine [periplasm]. Spermidine diffusion extracellular to periplasm, no gene assigned.
- ATP [cytosol] + H2O [cytosol] + Spermidine [periplasm] => ADP [cytosol] + H+ [cytosol] + phosphate [cytosol] + Spermidine [cytosol]. spermidine transport via ABC system, periplasmatic (EC 3.6.3.31), no gene assigned.
- Spermidine [cytosol] => Spermidine [periplasm]. spermidine excretion (cytosol to extracellular), periplasmatic, no gene assigned.
- Sulfinpyrazone Glucuronide [extracellular space] <=> Sulfinpyrazone Glucuronide [periplasm]. Sulfinpyrazone Glucuronide diffusion extracellular to periplasm, no gene assigned.
- H+ [periplasm] + Sulfinpyrazone Glucuronide [periplasm] => H+ [cytosol] + Sulfinpyrazone Glucuronide [cytosol]. Glucuronate transport in via proton symport Sulfinpyrazone Glucuronide, periplasmatic, no gene assigned.
- Sulfinpyrazone Sulfone Glucuronide [extracellular space] <=> Sulfinpyrazone Sulfone Glucuronide [periplasm]. Sulfinpyrazone Sulfone Glucuronide diffusion extracellular to periplasm, no gene assigned.
- H+ [periplasm] + Sulfinpyrazone Sulfone Glucuronide [periplasm] => H+ [cytosol] + Sulfinpyrazone Sulfone Glucuronide [cytosol]. Glucuronate transport in via proton symport Sulfinpyrazone Sulfone Glucuronide, periplasmatic, no gene assigned.
- Sulfinpyrazone Sulfone [cytosol] => Sulfinpyrazone Sulfone [periplasm]. beta-glucuronidase reaction product export Sulfinpyrazone Sulfone, periplasmatic, no gene assigned.
- Sulfinpyrazone Sulfone [extracellular space] <=> Sulfinpyrazone Sulfone [periplasm]. Sulfinpyrazone Sulfone diffusion extracellular to periplasm, no gene assigned.
- Sulfinpyrazone [cytosol] => Sulfinpyrazone [periplasm]. beta-glucuronidase reaction product export Sulfinpyrazone, periplasmatic, no gene assigned.
- Sulfinpyrazone [extracellular space] <=> Sulfinpyrazone [periplasm]. Sulfinpyrazone diffusion extracellular to periplasm, no gene assigned.
- Sitagliptin M3 (Ether Glucuronide Conjugate Of A Hydroxylated Derivative) [extracellular space] <=> Sitagliptin M3 (Ether Glucuronide Conjugate Of A Hydroxylated Derivative) [periplasm]. Sitagliptin M3 (Ether Glucuronide Conjugate Of A Hydroxylated Derivative) diffusion extracellular to periplasm, no gene assigned.
- H+ [periplasm] + Sitagliptin M3 (Ether Glucuronide Conjugate Of A Hydroxylated Derivative) [periplasm] => H+ [cytosol] + Sitagliptin M3 (Ether Glucuronide Conjugate Of A Hydroxylated Derivative) [cytosol]. Glucuronate transport in via proton symport Sitagliptin M3 (Ether Glucuronide Conjugate Of A Hydroxylated Derivative), periplasm... <Preview truncated at 128 characters>, no gene assigned.
- Sitagliptin M4 (N-Carbomyl Glucuronide Conjugate) [extracellular space] <=> Sitagliptin M4 (N-Carbomyl Glucuronide Conjugate) [periplasm]. Sitagliptin M4 (N-Carbomyl Glucuronide Conjugate) diffusion extracellular to periplasm, no gene assigned.
- H+ [periplasm] + Sitagliptin M4 (N-Carbomyl Glucuronide Conjugate) [periplasm] => H+ [cytosol] + Sitagliptin M4 (N-Carbomyl Glucuronide Conjugate) [cytosol]. Glucuronate transport in via proton symport Sitagliptin M4 (N-Carbomyl Glucuronide Conjugate), periplasmatic, no gene assigned.
- Sitagliptin [cytosol] => Sitagliptin [periplasm]. beta-glucuronidase reaction product export Sitagliptin, periplasmatic, no gene assigned.
- Sitagliptin [extracellular space] <=> Sitagliptin [periplasm]. Sitagliptin diffusion extracellular to periplasm, no gene assigned.
- Stachyose [extracellular space] <=> Stachyose [periplasm]. Stachyose diffusion extracellular to periplasm, no gene assigned.
- ATP [cytosol] + H2O [cytosol] + Stachyose [periplasm] => ADP [cytosol] + H+ [cytosol] + phosphate [cytosol] + Stachyose [cytosol]. stachyose transport via ABC system (import), periplasmatic, no gene assigned.
- Sucrose [extracellular space] <=> Sucrose [periplasm]. Sucrose diffusion extracellular to periplasm, no gene assigned.
- Phosphoenolpyruvate [cytosol] + Sucrose [periplasm] => Pyruvate [cytosol] + Sucrose 6-phosphate [cytosol]. sucrose transport via PEP:Pyr PTS, periplasmatic, no gene assigned.
- sulfoacetate [extracellular space] <=> sulfoacetate [periplasm]. sulfoacetate diffusion extracellular to periplasm, no gene assigned.
- ATP [cytosol] + H2O [cytosol] + sulfoacetate [periplasm] => ADP [cytosol] + H+ [cytosol] + phosphate [cytosol] + sulfoacetate [cytosol]. sulfoacetate transport via ABC system, periplasmatic, no gene assigned.
- S-4-Hydroxywarfarin Glucuronate [extracellular space] <=> S-4-Hydroxywarfarin Glucuronate [periplasm]. S-4-Hydroxywarfarin Glucuronate diffusion extracellular to periplasm, no gene assigned.
- S-4-Hydroxywarfarin Glucuronate [periplasm] + H+ [periplasm] => S-4-Hydroxywarfarin Glucuronate [cytosol] + H+ [cytosol]. Glucuronate transport in via proton symport S-4-Hydroxywarfarin Glucuronate, periplasmatic, no gene assigned.
- S-4-Hydroxywarfarin [cytosol] => S-4-Hydroxywarfarin [periplasm]. beta-glucuronidase reaction product export S-4-Hydroxywarfarin, periplasmatic, no gene assigned.
- S-4-Hydroxywarfarin [extracellular space] <=> S-4-Hydroxywarfarin [periplasm]. S-4-Hydroxywarfarin diffusion extracellular to periplasm, no gene assigned.
- S-6-Hydroxywarfarin Glucuronate [extracellular space] <=> S-6-Hydroxywarfarin Glucuronate [periplasm]. S-6-Hydroxywarfarin Glucuronate diffusion extracellular to periplasm, no gene assigned.
- S-6-Hydroxywarfarin Glucuronate [periplasm] + H+ [periplasm] => S-6-Hydroxywarfarin Glucuronate [cytosol] + H+ [cytosol]. Glucuronate transport in via proton symport S-6-Hydroxywarfarin Glucuronate, periplasmatic, no gene assigned.
- S-6-Hydroxywarfarin [cytosol] => S-6-Hydroxywarfarin [periplasm]. beta-glucuronidase reaction product export S-6-Hydroxywarfarin, periplasmatic, no gene assigned.
- S-6-Hydroxywarfarin [extracellular space] <=> S-6-Hydroxywarfarin [periplasm]. S-6-Hydroxywarfarin diffusion extracellular to periplasm, no gene assigned.
- D-Tagaturonate [extracellular space] <=> D-Tagaturonate [periplasm]. D-Tagaturonate diffusion extracellular to periplasm, no gene assigned.
- ATP [cytosol] + H2O [cytosol] + D-Tagaturonate [periplasm] => ADP [cytosol] + H+ [cytosol] + phosphate [cytosol] + D-Tagaturonate [cytosol]. D-Tagaturonate transport via ABC system, periplasmatic, no gene assigned.
- N-(2-Methyl-3-Chlorophenyl)-Anthranilic Acid [extracellular space] <=> N-(2-Methyl-3-Chlorophenyl)-Anthranilic Acid [periplasm]. N-(2-Methyl-3-Chlorophenyl)-Anthranilic Acid diffusion extracellular to periplasm, no gene assigned.
- H+ [periplasm] + N-(2-Methyl-3-Chlorophenyl)-Anthranilic Acid [periplasm] => H+ [cytosol] + N-(2-Methyl-3-Chlorophenyl)-Anthranilic Acid [cytosol]. Glucuronate transport in via proton symport N-(2-Methyl-3-Chlorophenyl)-Anthranilic Acid, periplasmatic, no gene assigned.
- Taurine [extracellular space] <=> Taurine [periplasm]. Taurine diffusion extracellular to periplasm, no gene assigned.
- ATP [cytosol] + H2O [cytosol] + Taurine [periplasm] => ADP [cytosol] + H+ [cytosol] + phosphate [cytosol] + Taurine [cytosol]. taurine transport via ABC system, periplasmatic (EC 3.6.3.36), no gene assigned.
- taurocholate [extracellular space] <=> taurocholate [periplasm]. Taurocholate diffusion extracellular to periplasm, no gene assigned.
- taurochenodeoxycholate [extracellular space] <=> taurochenodeoxycholate [periplasm]. taurochenodeoxycholate diffusion extracellular to periplasm, no gene assigned.
- Taurodeoxycholic acid [extracellular space] <=> Taurodeoxycholic acid [periplasm]. Taurodeoxycholic acid diffusion extracellular to periplasm, no gene assigned.
- Troglitazone Glucuronide [extracellular space] <=> Troglitazone Glucuronide [periplasm]. Troglitazone Glucuronide diffusion extracellular to periplasm, no gene assigned.
- H+ [periplasm] + Troglitazone Glucuronide [periplasm] => H+ [cytosol] + Troglitazone Glucuronide [cytosol]. Glucuronate transport in via proton symport Troglitazone Glucuronide, periplasmatic, no gene assigned.
- Troglitazone [cytosol] => Troglitazone [periplasm]. beta-glucuronidase reaction product export Troglitazone, periplasmatic, no gene assigned.
- Troglitazone [extracellular space] <=> Troglitazone [periplasm]. Troglitazone diffusion extracellular to periplasm, no gene assigned.
- 5,6,7,8-Tetrahydrofolate [cytosol] => 5,6,7,8-Tetrahydrofolate [periplasm]. Tetrahydrofolate secretion, periplasmatic, no gene assigned.
- 5,6,7,8-Tetrahydrofolate [extracellular space] <=> 5,6,7,8-Tetrahydrofolate [periplasm]. 5,6,7,8-Tetrahydrofolate diffusion extracellular to periplasm, no gene assigned.
- Thiamin [extracellular space] <=> Thiamin [periplasm]. Thiamin diffusion extracellular to periplasm, no gene assigned.
- ATP [cytosol] + H2O [cytosol] + Thiamin [periplasm] => ADP [cytosol] + H+ [cytosol] + phosphate [cytosol] + Thiamin [cytosol]. thiamine transport via ABC system, periplasmatic, no gene assigned.
- H+ [cytosol] + Thiamin [periplasm] <=> H+ [periplasm] + Thiamin [cytosol]. Thiamine Transport in via Proton Antiport, periplasmatic, no gene assigned.
- L-threonine [extracellular space] <=> L-threonine [periplasm]. L-threonine diffusion extracellular to periplasm, no gene assigned.
- H+ [periplasm] + L-threonine [periplasm] <=> H+ [cytosol] + L-threonine [cytosol]. L-threonine reversible transport via proton symport, periplasmatic, no gene assigned.
- thiomethyl-sulphoxide-conjugate-acetaminophen [cytosol] => thiomethyl-sulphoxide-conjugate-acetaminophen [periplasm]. beta-glucuronidase reaction product export thiomethyl-sulphoxide-conjugate-acetaminophen, periplasmatic, no gene assigned.
- thiomethyl-sulphoxide-conjugate-acetaminophen [extracellular space] <=> thiomethyl-sulphoxide-conjugate-acetaminophen [periplasm]. thiomethyl-sulphoxide-conjugate-acetaminophen diffusion extracellular to periplasm, no gene assigned.
- Thymidine [extracellular space] <=> Thymidine [periplasm]. Thymidine diffusion extracellular to periplasm, no gene assigned.
- H+ [periplasm] + Thymidine [periplasm] <=> H+ [cytosol] + Thymidine [cytosol]. Thymidine Transport in via Proton Symport Reversible, periplasmatic, no gene assigned.
- Sodium [periplasm] + Thymidine [periplasm] => Sodium [cytosol] + Thymidine [cytosol]. Thymidine Transport in via Sodium Symport, periplasmatic, no gene assigned.
- Tolfenamic Acid 1A [cytosol] => Tolfenamic Acid 1A [periplasm]. beta-glucuronidase reaction product export Tolfenamic Acid 1A, periplasmatic, no gene assigned.
- Tolfenamic Acid 1A [extracellular space] <=> Tolfenamic Acid 1A [periplasm]. Tolfenamic Acid 1A diffusion extracellular to periplasm, no gene assigned.
- Tolfenamic Acid 1B [cytosol] => Tolfenamic Acid 1B [periplasm]. beta-glucuronidase reaction product export Tolfenamic Acid 1B, periplasmatic, no gene assigned.
- Tolfenamic Acid 1B [extracellular space] <=> Tolfenamic Acid 1B [periplasm]. Tolfenamic Acid 1B diffusion extracellular to periplasm, no gene assigned.
- Tolfenamic Acid 1X [cytosol] => Tolfenamic Acid 1X [periplasm]. beta-glucuronidase reaction product export Tolfenamic Acid 1X, periplasmatic, no gene assigned.
- Tolfenamic Acid 1X [extracellular space] <=> Tolfenamic Acid 1X [periplasm]. Tolfenamic Acid 1X diffusion extracellular to periplasm, no gene assigned.
- Tolfenamic Acid 2A [cytosol] => Tolfenamic Acid 2A [periplasm]. beta-glucuronidase reaction product export Tolfenamic Acid 2A, periplasmatic, no gene assigned.
- Tolfenamic Acid 2A [extracellular space] <=> Tolfenamic Acid 2A [periplasm]. Tolfenamic Acid 2A diffusion extracellular to periplasm, no gene assigned.
- Tolfenamic Acid 2 [cytosol] => Tolfenamic Acid 2 [periplasm]. beta-glucuronidase reaction product export Tolfenamic Acid 2, periplasmatic, no gene assigned.
- Tolfenamic Acid 2 [extracellular space] <=> Tolfenamic Acid 2 [periplasm]. Tolfenamic Acid 2 diffusion extracellular to periplasm, no gene assigned.
- Tolfenamic Acid 3 [cytosol] => Tolfenamic Acid 3 [periplasm]. beta-glucuronidase reaction product export Tolfenamic Acid 3, periplasmatic, no gene assigned.
- Tolfenamic Acid 3 [extracellular space] <=> Tolfenamic Acid 3 [periplasm]. Tolfenamic Acid 3 diffusion extracellular to periplasm, no gene assigned.
- Tolfenamic Acid 4 [cytosol] => Tolfenamic Acid 4 [periplasm]. beta-glucuronidase reaction product export Tolfenamic Acid 4, periplasmatic, no gene assigned.
- Tolfenamic Acid 4 [extracellular space] <=> Tolfenamic Acid 4 [periplasm]. Tolfenamic Acid 4 diffusion extracellular to periplasm, no gene assigned.
- N-(2-Hydroxymethyl-3-Chlorophenyl)-Anthranilic Acid [extracellular space] <=> N-(2-Hydroxymethyl-3-Chlorophenyl)-Anthranilic Acid [periplasm]. N-(2-Hydroxymethyl-3-Chlorophenyl)-Anthranilic Acid  diffusion extracellular to periplasm, no gene assigned.
- H+ [periplasm] + N-(2-Hydroxymethyl-3-Chlorophenyl)-Anthranilic Acid [periplasm] => H+ [cytosol] + N-(2-Hydroxymethyl-3-Chlorophenyl)-Anthranilic Acid [cytosol]. Glucuronate transport in via proton symport N-(2-Hydroxymethyl-3-Chlorophenyl)-Anthranilic Acid, periplasmatic, no gene assigned.
- N-(2-Hydroxymethyl-3-Chloro-4-Hydroxyphenyl)-Anthranilic Acid [extracellular space] <=> N-(2-Hydroxymethyl-3-Chloro-4-Hydroxyphenyl)-Anthranilic Acid [periplasm]. N-(2-Hydroxymethyl-3-Chloro-4-Hydroxyphenyl)-Anthranilic Acid  diffusion extracellular to periplasm, no gene assigned.
- H+ [periplasm] + N-(2-Hydroxymethyl-3-Chloro-4-Hydroxyphenyl)-Anthranilic Acid [periplasm] => H+ [cytosol] + N-(2-Hydroxymethyl-3-Chloro-4-Hydroxyphenyl)-Anthranilic Acid [cytosol]. Glucuronate transport in via proton symport N-(2-Hydroxymethyl-3-Chloro-4-Hydroxyphenyl)-Anthranilic Acid, periplasmatic, no gene assigned.
- N-(2-Formyl-3-Chlorophenyl) Anthranilic Acid [extracellular space] <=> N-(2-Formyl-3-Chlorophenyl) Anthranilic Acid [periplasm]. N-(2-Formyl-3-Chlorophenyl) Anthranilic Acid  diffusion extracellular to periplasm, no gene assigned.
- H+ [periplasm] + N-(2-Formyl-3-Chlorophenyl) Anthranilic Acid [periplasm] => H+ [cytosol] + N-(2-Formyl-3-Chlorophenyl) Anthranilic Acid [cytosol]. Glucuronate transport in via proton symport N-(2-Formyl-3-Chlorophenyl) Anthranilic Acid, periplasmatic, no gene assigned.
- Tolfenamic Acid M4A [extracellular space] <=> Tolfenamic Acid M4A [periplasm]. Tolfenamic Acid M4A diffusion extracellular to periplasm, no gene assigned.
- H+ [periplasm] + Tolfenamic Acid M4A [periplasm] => H+ [cytosol] + Tolfenamic Acid M4A [cytosol]. Glucuronate transport in via proton symport Tolfenamic Acid M4A, periplasmatic, no gene assigned.
- N-(2-Methyl-3- Chloro-4-Hydroxyphenyl)-Anthranilic Acid [extracellular space] <=> N-(2-Methyl-3- Chloro-4-Hydroxyphenyl)-Anthranilic Acid [periplasm]. N-(2-Methyl-3- Chloro-4-Hydroxyphenyl)-Anthranilic Acid  diffusion extracellular to periplasm, no gene assigned.
- H+ [periplasm] + N-(2-Methyl-3- Chloro-4-Hydroxyphenyl)-Anthranilic Acid [periplasm] => H+ [cytosol] + N-(2-Methyl-3- Chloro-4-Hydroxyphenyl)-Anthranilic Acid [cytosol]. Glucuronate transport in via proton symport N-(2-Methyl-3- Chloro-4-Hydroxyphenyl)-Anthranilic Acid, periplasmatic, no gene assigned.
- Tolfenamic Acid M5A [extracellular space] <=> Tolfenamic Acid M5A [periplasm]. Tolfenamic Acid M5A diffusion extracellular to periplasm, no gene assigned.
- H+ [periplasm] + Tolfenamic Acid M5A [periplasm] => H+ [cytosol] + Tolfenamic Acid M5A [cytosol]. Glucuronate transport in via proton symport Tolfenamic Acid M5A, periplasmatic, no gene assigned.
- Tolfenamic Acid M5B [extracellular space] <=> Tolfenamic Acid M5B [periplasm]. Tolfenamic Acid M5B diffusion extracellular to periplasm, no gene assigned.
- H+ [periplasm] + Tolfenamic Acid M5B [periplasm] => H+ [cytosol] + Tolfenamic Acid M5B [cytosol]. Glucuronate transport in via proton symport Tolfenamic Acid M5B, periplasmatic, no gene assigned.
- N-(2-Methyl-3-Chloro-5-Hydroxyphenyl)-Anthranilic Acid [extracellular space] <=> N-(2-Methyl-3-Chloro-5-Hydroxyphenyl)-Anthranilic Acid [periplasm]. N-(2-Methyl-3-Chloro-5-Hydroxyphenyl)-Anthranilic Acid  diffusion extracellular to periplasm, no gene assigned.
- H+ [periplasm] + N-(2-Methyl-3-Chloro-5-Hydroxyphenyl)-Anthranilic Acid [periplasm] => H+ [cytosol] + N-(2-Methyl-3-Chloro-5-Hydroxyphenyl)-Anthranilic Acid [cytosol]. Glucuronate transport in via proton symport N-(2-Methyl-3-Chloro-5-Hydroxyphenyl)-Anthranilic Acid, periplasmatic, no gene assigned.
- N-(2-Methyl-3-Chloro-5-Hydroxyphenyl)-Anthranilic Acid [cytosol] => N-(2-Methyl-3-Chloro-5-Hydroxyphenyl)-Anthranilic Acid [periplasm]. beta-glucuronidase reaction product export N-(2-Methyl-3-Chloro-5-Hydroxyphenyl)-Anthranilic Acid, periplasmatic, no gene assigned.
- N-(2-Carboxy-3-Chlorophenyl)-Anthranilic Acid [extracellular space] <=> N-(2-Carboxy-3-Chlorophenyl)-Anthranilic Acid [periplasm]. N-(2-Carboxy-3-Chlorophenyl)-Anthranilic Acid  diffusion extracellular to periplasm, no gene assigned.
- H+ [periplasm] + N-(2-Carboxy-3-Chlorophenyl)-Anthranilic Acid [periplasm] => H+ [cytosol] + N-(2-Carboxy-3-Chlorophenyl)-Anthranilic Acid [cytosol]. Glucuronate transport in via proton symport N-(2-Carboxy-3-Chlorophenyl)-Anthranilic Acid, periplasmatic, no gene assigned.
- N-(2-Methyl-3-Chloro-4-Metoxyphenyl)-Anthranilic Acid [extracellular space] <=> N-(2-Methyl-3-Chloro-4-Metoxyphenyl)-Anthranilic Acid [periplasm]. N-(2-Methyl-3-Chloro-4-Metoxyphenyl)-Anthranilic Acid  diffusion extracellular to periplasm, no gene assigned.
- H+ [periplasm] + N-(2-Methyl-3-Chloro-4-Metoxyphenyl)-Anthranilic Acid [periplasm] => H+ [cytosol] + N-(2-Methyl-3-Chloro-4-Metoxyphenyl)-Anthranilic Acid [cytosol]. Glucuronate transport in via proton symport N-(2-Methyl-3-Chloro-4-Metoxyphenyl)-Anthranilic Acid, periplasmatic, no gene assigned.
- Tolfenamic Acid [cytosol] => Tolfenamic Acid [periplasm]. beta-glucuronidase reaction product export Tolfenamic Acid, periplasmatic, no gene assigned.
- Tolfenamic Acid [extracellular space] <=> Tolfenamic Acid [periplasm]. Tolfenamic Acid diffusion extracellular to periplasm, no gene assigned.
- Telmisartan Glucuronide [extracellular space] <=> Telmisartan Glucuronide [periplasm]. Telmisartan Glucuronide diffusion extracellular to periplasm, no gene assigned.
- H+ [periplasm] + Telmisartan Glucuronide [periplasm] => H+ [cytosol] + Telmisartan Glucuronide [cytosol]. Glucuronate transport in via proton symport Telmisartan Glucuronide, periplasmatic, no gene assigned.
- Telmisartan [cytosol] => Telmisartan [periplasm]. beta-glucuronidase reaction product export Telmisartan, periplasmatic, no gene assigned.
- Telmisartan [extracellular space] <=> Telmisartan [periplasm]. Telmisartan diffusion extracellular to periplasm, no gene assigned.
- thiomethyl-conjugate-acetaminophen [cytosol] => thiomethyl-conjugate-acetaminophen [periplasm]. beta-glucuronidase reaction product export thiomethyl-conjugate-acetaminophen, periplasmatic, no gene assigned.
- thiomethyl-conjugate-acetaminophen [extracellular space] <=> thiomethyl-conjugate-acetaminophen [periplasm]. thiomethyl-conjugate-acetaminophen diffusion extracellular to periplasm, no gene assigned.
- Trimethylamine N-oxide [extracellular space] <=> Trimethylamine N-oxide [periplasm]. Trimethylamine N-oxide diffusion extracellular to periplasm, no gene assigned.
- trimethylamine [extracellular space] <=> trimethylamine [periplasm]. trimethylamine diffusion extracellular to periplasm, no gene assigned.
- Tolcapone N-Acetyl Amino Glucuronide [extracellular space] <=> Tolcapone N-Acetyl Amino Glucuronide [periplasm]. Tolcapone N-Acetyl Amino Glucuronide diffusion extracellular to periplasm, no gene assigned.
- H+ [periplasm] + Tolcapone N-Acetyl Amino Glucuronide [periplasm] => H+ [cytosol] + Tolcapone N-Acetyl Amino Glucuronide [cytosol]. Glucuronate transport in via proton symport Tolcapone N-Acetyl Amino Glucuronide, periplasmatic, no gene assigned.
- Tolcapone N-Acetyl Amino Metabolite [cytosol] => Tolcapone N-Acetyl Amino Metabolite [periplasm]. beta-glucuronidase reaction product export Tolcapone N-Acetyl Amino Metabolite, periplasmatic, no gene assigned.
- Tolcapone N-Acetyl Amino Metabolite [extracellular space] <=> Tolcapone N-Acetyl Amino Metabolite [periplasm]. Tolcapone N-Acetyl Amino Metabolite diffusion extracellular to periplasm, no gene assigned.
- Tolcapone Amine Glucuronide [extracellular space] <=> Tolcapone Amine Glucuronide [periplasm]. Tolcapone Amine Glucuronide diffusion extracellular to periplasm, no gene assigned.
- H+ [periplasm] + Tolcapone Amine Glucuronide [periplasm] => H+ [cytosol] + Tolcapone Amine Glucuronide [cytosol]. Glucuronate transport in via proton symport Tolcapone Amine Glucuronide, periplasmatic, no gene assigned.
- Tolcapone Amine Derivative [cytosol] => Tolcapone Amine Derivative [periplasm]. beta-glucuronidase reaction product export Tolcapone Amine Derivative, periplasmatic, no gene assigned.
- Tolcapone Amine Derivative [extracellular space] <=> Tolcapone Amine Derivative [periplasm]. Tolcapone Amine Derivative diffusion extracellular to periplasm, no gene assigned.
- Tolcapone 3-Beta-D-Glucuronide [extracellular space] <=> Tolcapone 3-Beta-D-Glucuronide [periplasm]. Tolcapone 3-Beta-D-Glucuronide diffusion extracellular to periplasm, no gene assigned.
- H+ [periplasm] + Tolcapone 3-Beta-D-Glucuronide [periplasm] => H+ [cytosol] + Tolcapone 3-Beta-D-Glucuronide [cytosol]. Glucuronate transport in via proton symport Tolcapone 3-Beta-D-Glucuronide, periplasmatic, no gene assigned.
- Tolcapone [cytosol] => Tolcapone [periplasm]. beta-glucuronidase reaction product export Tolcapone?Ñ?è, periplasmatic, no gene assigned.
- Tolcapone [extracellular space] <=> Tolcapone [periplasm]. Tolcapone?Ñ?è diffusion extracellular to periplasm, no gene assigned.
- Tempol Hydroxylamine [cytosol] => Tempol Hydroxylamine [periplasm]. beta-glucuronidase reaction product export Tempol Hydroxylamine, periplasmatic, no gene assigned.
- Tempol Hydroxylamine [extracellular space] <=> Tempol Hydroxylamine [periplasm]. Tempol Hydroxylamine diffusion extracellular to periplasm, no gene assigned.
- Tempol 1-O-Glucuronide And 4-O-Glucoside [extracellular space] <=> Tempol 1-O-Glucuronide And 4-O-Glucoside [periplasm]. Tempol 1-O-Glucuronide And 4-O-Glucoside diffusion extracellular to periplasm, no gene assigned.
- H+ [periplasm] + Tempol 1-O-Glucuronide And 4-O-Glucoside [periplasm] => H+ [cytosol] + Tempol 1-O-Glucuronide And 4-O-Glucoside [cytosol]. Glucuronate transport in via proton symport Tempol 1-O-Glucuronide And 4-O-Glucoside, periplasmatic, no gene assigned.
- Tempol 4-O-Glucuronide [extracellular space] <=> Tempol 4-O-Glucuronide [periplasm]. Tempol 4-O-Glucuronide diffusion extracellular to periplasm, no gene assigned.
- H+ [periplasm] + Tempol 4-O-Glucuronide [periplasm] => H+ [cytosol] + Tempol 4-O-Glucuronide [cytosol]. Glucuronate transport in via proton symport Tempol 4-O-Glucuronide, periplasmatic, no gene assigned.
- Tempol 4-O-Glucoside [cytosol] => Tempol 4-O-Glucoside [periplasm]. beta-glucuronidase reaction product export Tempol 4-O-Glucoside, periplasmatic, no gene assigned.
- Tempol 4-O-Glucoside [extracellular space] <=> Tempol 4-O-Glucoside [periplasm]. Tempol 4-O-Glucoside diffusion extracellular to periplasm, no gene assigned.
- Trehalose [extracellular space] <=> Trehalose [periplasm]. Trehalose diffusion extracellular to periplasm, no gene assigned.
- Phosphoenolpyruvate [cytosol] + Trehalose [periplasm] => Pyruvate [cytosol] + alpha,alpha-Trehalose 6-phosphate [cytosol]. trehalose transport via PEP:Pyr PTS, periplasmatic (EC 2.7.1.69), no gene assigned.
- L-tryptophan [extracellular space] <=> L-tryptophan [periplasm]. L-tryptophan diffusion extracellular to periplasm, no gene assigned.
- H+ [periplasm] + L-tryptophan [periplasm] <=> H+ [cytosol] + L-tryptophan [cytosol]. L-tryptophan reversible transport via proton symport, periplasmatic, no gene assigned.
- thiomethyl-sulphoxide-acetaminophen-glucuronide [extracellular space] <=> thiomethyl-sulphoxide-acetaminophen-glucuronide [periplasm]. thiomethyl-sulphoxide-acetaminophen-glucuronide diffusion extracellular to periplasm, no gene assigned.
- H+ [periplasm] + thiomethyl-sulphoxide-acetaminophen-glucuronide [periplasm] => H+ [cytosol] + thiomethyl-sulphoxide-acetaminophen-glucuronide [cytosol]. Glucuronate transport in via proton symport thiomethyl-sulphoxide-acetaminophen-glucuronide, periplasmatic, no gene assigned.
- thiosulfate(2-) [extracellular space] <=> thiosulfate(2-) [periplasm]. thiosulfate(2-) diffusion extracellular to periplasm, no gene assigned.
- ATP [cytosol] + H2O [cytosol] + thiosulfate(2-) [periplasm] => ADP [cytosol] + H+ [cytosol] + phosphate [cytosol] + thiosulfate(2-) [cytosol]. thiosulfate transport via ABC system, periplasmatic (EC 3.6.3.25), no gene assigned.
- tetradecanoate (n-C14:0) [extracellular space] <=> tetradecanoate (n-C14:0) [periplasm]. tetradecanoate (n-C14:0) diffusion extracellular to periplasm, no gene assigned.
- H+ [periplasm] + tetradecanoate (n-C14:0) [periplasm] => H+ [cytosol] + tetradecanoate (n-C14:0) [cytosol]. Tetradecanoate transport via proton symport, periplasmatic, no gene assigned.
- L-tyrosine [extracellular space] <=> L-tyrosine [periplasm]. L-tyrosine diffusion extracellular to periplasm, no gene assigned.
- H+ [periplasm] + L-tyrosine [periplasm] <=> H+ [cytosol] + L-tyrosine [cytosol]. L-tyrosine reversible transport via proton symport, periplasmatic, no gene assigned.
- uracil [extracellular space] <=> uracil [periplasm]. uracil diffusion extracellular to periplasm, no gene assigned.
- H+ [periplasm] + uracil [periplasm] => H+ [cytosol] + uracil [cytosol]. uracil transport in via proton symport, periplasmatic, no gene assigned.
- Urea [extracellular space] <=> Urea [periplasm]. Urea diffusion extracellular to periplasm, no gene assigned.
- Urea [periplasm] <=> Urea [cytosol]. Urea Transport via Facilitate Diffusion, periplasmatic, no gene assigned.
- Uridine [extracellular space] <=> Uridine [periplasm]. Uridine diffusion extracellular to periplasm, no gene assigned.
- H+ [periplasm] + Uridine [periplasm] <=> H+ [cytosol] + Uridine [cytosol]. Uridine Transport in via Proton Symport Reversible, periplasmatic, no gene assigned.
- Sodium [periplasm] + Uridine [periplasm] => Sodium [cytosol] + Uridine [cytosol]. Uridine Transport in via Sodium Symport, periplasmatic, no gene assigned.
- L-valine [extracellular space] <=> L-valine [periplasm]. L-valine diffusion extracellular to periplasm, no gene assigned.
- ATP [cytosol] + H2O [cytosol] + L-valine [periplasm] => ADP [cytosol] + H+ [cytosol] + phosphate [cytosol] + L-valine [cytosol]. L-valine transport via ABC system, periplasmatic, no gene assigned.
- H+ [periplasm] + L-valine [periplasm] <=> H+ [cytosol] + L-valine [cytosol]. L-valine reversible transport via proton symport, periplasmatic, no gene assigned.
- Xanthine [extracellular space] <=> Xanthine [periplasm]. Xanthine diffusion extracellular to periplasm, no gene assigned.
- H+ [periplasm] + Xanthine [periplasm] => H+ [cytosol] + Xanthine [cytosol]. xanthine transport in via proton symport, periplasmatic, no gene assigned.
- aldehydo-D-xylose [extracellular space] <=> aldehydo-D-xylose [periplasm]. aldehydo-D-xylose diffusion extracellular to periplasm, no gene assigned.
- ATP [cytosol] + H2O [cytosol] + aldehydo-D-xylose [periplasm] => ADP [cytosol] + H+ [cytosol] + phosphate [cytosol] + aldehydo-D-xylose [cytosol]. D-xylose transport via ABC system, periplasmatic, no gene assigned.
- aldehydo-D-xylose [periplasm] <=> aldehydo-D-xylose [cytosol]. D-Xylose Reversible Transport, periplasmatic, no gene assigned.
- Zinc [extracellular space] <=> Zinc [periplasm]. Zinc diffusion extracellular to periplasm, no gene assigned.
- ATP [cytosol] + H2O [cytosol] + Zinc [periplasm] => ADP [cytosol] + H+ [cytosol] + phosphate [cytosol] + Zinc [cytosol]. zinc transport via ABC system, periplasmatic (EC 3.6.3.5), no gene assigned.